Organism: Homo sapiens
Type: enzyme
EC: 3.1.1.23
General function: Lipid transport and metabolism
Specific function: Converts monoacylglycerides to free fatty acids and glycerol. Hydrolyzes the endocannabinoid 2-arachidonoylglycerol, and thereby contributes to the regulation of endocannabinoid signaling, nociperception and perception of pain (By similarity). Regulates the levels of fatty acids that serve as signaling molecules and promote cancer cell migration, invasion and tumor growth.
Domains: Hydrolase_4 (PF12146)

Reactions
1-Acylglycerol + Water = Glycerol + Fatty acid (experimental data; R01351)

Pathways
Glycerolipid metabolism (map00561); Retrograde endocannabinoid signaling (map04723); triacylglycerol degradation

Associated metabolites
MG(18:0/0:0/0:0); Glycerol; Water; MG(0:0/20:4(5Z,8Z,11Z,14Z)/0:0); MG(0:0/14:0/0:0); MG(0:0/14:1(9Z)/0:0); MG(0:0/15:0/0:0); MG(0:0/16:0/0:0); MG(0:0/16:1(9Z)/0:0); MG(0:0/18:0/0:0); MG(0:0/18:1(11Z)/0:0); MG(0:0/18:1(9Z)/0:0); MG(0:0/18:2(9Z,12Z)/0:0); MG(0:0/18:3(6Z,9Z,12Z)/0:0); MG(0:0/18:3(9Z,12Z,15Z)/0:0); MG(0:0/18:4(6Z,9Z,12Z,15Z)/0:0); MG(0:0/20:0/0:0); MG(0:0/20:1(11Z)/0:0); MG(0:0/20:2(11Z,14Z)/0:0); MG(0:0/20:3(11Z,14Z,17Z)/0:0); MG(0:0/20:3(5Z,8Z,11Z)/0:0); MG(0:0/20:3(8Z,11Z,14Z)/0:0); MG(0:0/20:4(8Z,11Z,14Z,17Z)/0:0); MG(0:0/20:5(5Z,8Z,11Z,14Z,17Z)/0:0); MG(0:0/22:0/0:0); MG(0:0/22:1(13Z)/0:0); MG(0:0/22:2(13Z,16Z)/0:0); MG(0:0/22:4(7Z,10Z,13Z,16Z)/0:0); MG(0:0/22:5(4Z,7Z,10Z,13Z,16Z)/0:0); MG(0:0/22:5(7Z,10Z,13Z,16Z,19Z)/0:0); MG(0:0/22:6(4Z,7Z,10Z,13Z,16Z,19Z)/0:0); MG(0:0/24:0/0:0); MG(0:0/24:1(15Z)/0:0); MG(0:0/24:6(6Z,9Z,12Z,15Z,18Z,21Z)/0:0); MG(14:0/0:0/0:0); MG(14:1(9Z)/0:0/0:0); MG(15:0/0:0/0:0); MG(16:0/0:0/0:0); MG(16:1(9Z)/0:0/0:0); MG(18:1(11Z)/0:0/0:0); MG(18:1(9Z)/0:0/0:0); MG(18:2(9Z,12Z)/0:0/0:0); MG(18:3(6Z,9Z,12Z)/0:0/0:0); MG(18:3(9Z,12Z,15Z)/0:0/0:0); MG(18:4(6Z,9Z,12Z,15Z)/0:0/0:0); MG(20:0/0:0/0:0); MG(20:1(11Z)/0:0/0:0); MG(20:2(11Z,14Z)/0:0/0:0); MG(20:3(11Z,14Z,17Z)/0:0/0:0); MG(20:3(5Z,8Z,11Z)/0:0/0:0); MG(20:3(8Z,11Z,14Z)/0:0/0:0); MG(20:4(5Z,8Z,11Z,14Z)/0:0/0:0); MG(20:4(8Z,11Z,14Z,17Z)/0:0/0:0); MG(20:5(5Z,8Z,11Z,14Z,17Z)/0:0/0:0); MG(22:0/0:0/0:0); MG(22:1(13Z)/0:0/0:0); MG(22:2(13Z,16Z)/0:0/0:0); MG(22:4(7Z,10Z,13Z,16Z)/0:0/0:0); MG(22:5(4Z,7Z,10Z,13Z,16Z)/0:0/0:0); MG(22:5(7Z,10Z,13Z,16Z,19Z)/0:0/0:0); MG(22:6(4Z,7Z,10Z,13Z,16Z,19Z)/0:0/0:0); MG(24:0/0:0/0:0); MG(24:1(15Z)/0:0/0:0); MG(24:6(6Z,9Z,12Z,15Z,18Z,21Z)/0:0/0:0); TG(10:0/10:0/10:0); TG(16:0/16:0/16:0); TG(16:0/16:0/18:0); TG(16:0/16:0/20:0); TG(16:0/16:0/16:1(9Z)); TG(16:0/16:0/18:1(9Z)); TG(16:0/16:0/20:1(11Z)); TG(16:0/16:0/18:2(9Z,12Z)); TG(16:0/16:0/20:4(5Z,8Z,11Z,14Z)); TG(16:0/18:0/18:0); TG(16:0/18:0/20:0); TG(16:0/18:0/18:1(9Z)); TG(16:0/18:0/20:1(11Z)); TG(16:0/18:0/18:2(9Z,12Z)); TG(16:0/18:0/20:4(5Z,8Z,11Z,14Z)); TG(16:0/20:0/20:0); TG(16:0/20:0/20:1(11Z)); TG(16:0/20:0/20:4(5Z,8Z,11Z,14Z)); TG(16:0/16:1(9Z)/18:0); TG(16:0/16:1(9Z)/20:0); TG(16:0/16:1(9Z)/16:1(9Z)); TG(16:0/16:1(9Z)/18:1(9Z)); TG(16:0/16:1(9Z)/20:1(11Z)); TG(16:0/16:1(9Z)/18:2(9Z,12Z)); TG(16:0/16:1(9Z)/20:4(5Z,8Z,11Z,14Z)); TG(16:0/18:1(9Z)/20:0); TG(16:0/18:1(9Z)/18:1(9Z)); TG(16:0/18:1(9Z)/20:1(11Z)); TG(16:0/18:1(9Z)/18:2(9Z,12Z)); TG(16:0/18:1(9Z)/20:4(5Z,8Z,11Z,14Z)); TG(16:0/20:1(11Z)/20:1(11Z)); TG(16:0/20:1(11Z)/20:4(5Z,8Z,11Z,14Z)); TG(16:0/18:2(9Z,12Z)/20:0); TG(16:0/18:2(9Z,12Z)/20:1(11Z)); TG(16:0/18:2(9Z,12Z)/18:2(9Z,12Z)); TG(16:0/18:2(9Z,12Z)/20:4(5Z,8Z,11Z,14Z)); TG(16:0/20:4(5Z,8Z,11Z,14Z)/20:4(5Z,8Z,11Z,14Z)); TG(18:0/18:0/18:0); TG(18:0/18:0/20:0); TG(18:0/18:0/18:1(9Z)); TG(18:0/18:0/20:1(11Z)); TG(18:0/18:0/18:2(9Z,12Z)); TG(18:0/18:0/20:4(5Z,8Z,11Z,14Z)); TG(18:0/20:0/20:0); TG(18:0/20:0/20:1(11Z)); TG(18:0/20:0/20:4(5Z,8Z,11Z,14Z)); TG(18:0/18:1(9Z)/20:0); TG(18:0/18:1(9Z)/18:1(9Z)); TG(18:0/18:1(9Z)/20:1(11Z)); TG(18:0/18:1(9Z)/18:2(9Z,12Z)); TG(18:0/18:1(9Z)/20:4(5Z,8Z,11Z,14Z)); TG(18:0/20:1(11Z)/20:1(11Z)); TG(18:0/20:1(11Z)/20:4(5Z,8Z,11Z,14Z)); TG(18:0/18:2(9Z,12Z)/20:0); TG(18:0/18:2(9Z,12Z)/20:1(11Z)); TG(18:0/18:2(9Z,12Z)/18:2(9Z,12Z)); TG(18:0/18:2(9Z,12Z)/20:4(5Z,8Z,11Z,14Z)); TG(18:0/20:4(5Z,8Z,11Z,14Z)/20:4(5Z,8Z,11Z,14Z)); TG(20:0/20:0/20:0); TG(20:0/20:0/20:1(11Z)); TG(20:0/20:0/20:4(5Z,8Z,11Z,14Z)); TG(20:0/20:1(11Z)/20:1(11Z)); TG(20:0/20:1(11Z)/20:4(5Z,8Z,11Z,14Z)); TG(20:0/20:4(5Z,8Z,11Z,14Z)/20:4(5Z,8Z,11Z,14Z)); TG(16:1(9Z)/18:0/18:0); TG(16:1(9Z)/18:0/20:0); TG(16:1(9Z)/18:0/18:1(9Z)); TG(16:1(9Z)/18:0/20:1(11Z)); TG(16:1(9Z)/18:0/18:2(9Z,12Z)); TG(16:1(9Z)/18:0/20:4(5Z,8Z,11Z,14Z)); TG(16:1(9Z)/20:0/20:0); TG(16:1(9Z)/20:0/20:1(11Z)); TG(16:1(9Z)/20:0/20:4(5Z,8Z,11Z,14Z)); TG(16:1(9Z)/16:1(9Z)/18:0); TG(16:1(9Z)/16:1(9Z)/20:0); TG(16:1(9Z)/16:1(9Z)/16:1(9Z)); TG(16:1(9Z)/16:1(9Z)/18:1(9Z)); TG(16:1(9Z)/16:1(9Z)/20:1(11Z)); TG(16:1(9Z)/16:1(9Z)/18:2(9Z,12Z)); TG(16:1(9Z)/16:1(9Z)/20:4(5Z,8Z,11Z,14Z)); TG(16:1(9Z)/18:1(9Z)/20:0); TG(16:1(9Z)/18:1(9Z)/18:1(9Z)); TG(16:1(9Z)/18:1(9Z)/20:1(11Z)); TG(16:1(9Z)/18:1(9Z)/18:2(9Z,12Z)); TG(16:1(9Z)/18:1(9Z)/20:4(5Z,8Z,11Z,14Z)); TG(16:1(9Z)/20:1(11Z)/20:1(11Z)); TG(16:1(9Z)/20:1(11Z)/20:4(5Z,8Z,11Z,14Z)); TG(16:1(9Z)/18:2(9Z,12Z)/20:0); TG(16:1(9Z)/18:2(9Z,12Z)/20:1(11Z)); TG(16:1(9Z)/18:2(9Z,12Z)/18:2(9Z,12Z)); TG(16:1(9Z)/18:2(9Z,12Z)/20:4(5Z,8Z,11Z,14Z)); TG(16:1(9Z)/20:4(5Z,8Z,11Z,14Z)/20:4(5Z,8Z,11Z,14Z)); TG(18:1(9Z)/20:0/20:0); TG(18:1(9Z)/20:0/20:1(11Z)); TG(18:1(9Z)/20:0/20:4(5Z,8Z,11Z,14Z)); TG(18:1(9Z)/18:1(9Z)/20:0); TG(18:1(9Z)/18:1(9Z)/18:1(9Z)); TG(18:1(9Z)/18:1(9Z)/20:1(11Z)); TG(18:1(9Z)/18:1(9Z)/18:2(9Z,12Z)); TG(18:1(9Z)/18:1(9Z)/20:4(5Z,8Z,11Z,14Z)); TG(18:1(9Z)/20:1(11Z)/20:1(11Z)); TG(18:1(9Z)/20:1(11Z)/20:4(5Z,8Z,11Z,14Z)); TG(18:1(9Z)/18:2(9Z,12Z)/20:0); TG(18:1(9Z)/18:2(9Z,12Z)/20:1(11Z)); TG(18:1(9Z)/18:2(9Z,12Z)/18:2(9Z,12Z)); TG(18:1(9Z)/18:2(9Z,12Z)/20:4(5Z,8Z,11Z,14Z)); TG(18:1(9Z)/20:4(5Z,8Z,11Z,14Z)/20:4(5Z,8Z,11Z,14Z)); TG(20:1(11Z)/20:1(11Z)/20:1(11Z)); TG(20:1(11Z)/20:1(11Z)/20:4(5Z,8Z,11Z,14Z)); TG(20:1(11Z)/20:4(5Z,8Z,11Z,14Z)/20:4(5Z,8Z,11Z,14Z)); TG(18:2(9Z,12Z)/20:0/20:0); TG(18:2(9Z,12Z)/20:0/20:1(11Z)); TG(18:2(9Z,12Z)/20:0/20:4(5Z,8Z,11Z,14Z)); TG(18:2(9Z,12Z)/20:1(11Z)/20:1(11Z)); TG(18:2(9Z,12Z)/20:1(11Z)/20:4(5Z,8Z,11Z,14Z)); TG(18:2(9Z,12Z)/18:2(9Z,12Z)/20:0); TG(18:2(9Z,12Z)/18:2(9Z,12Z)/20:1(11Z)); TG(18:2(9Z,12Z)/18:2(9Z,12Z)/18:2(9Z,12Z)); TG(18:2(9Z,12Z)/18:2(9Z,12Z)/20:4(5Z,8Z,11Z,14Z)); TG(18:2(9Z,12Z)/20:4(5Z,8Z,11Z,14Z)/20:4(5Z,8Z,11Z,14Z)); TG(20:4(5Z,8Z,11Z,14Z)/20:4(5Z,8Z,11Z,14Z)/20:4(5Z,8Z,11Z,14Z)); TG(16:0/14:0/16:0); TG(16:0/14:0/16:1(9Z)); TG(16:0/14:0/18:0); TG(16:0/14:0/18:1(9Z)); TG(16:0/14:0/18:2(9Z,12Z)); TG(16:0/16:0/18:1(11Z)); TG(16:0/16:0/18:3(9Z,12Z,15Z)); TG(16:0/16:0/22:6(4Z,7Z,10Z,13Z,16Z,19Z)); TG(16:1(9Z)/14:0/16:1(9Z)); TG(16:1(9Z)/14:0/18:1(11Z)); TG(16:1(9Z)/14:0/18:1(9Z)); TG(16:1(9Z)/14:0/18:2(9Z,12Z)); TG(16:1(9Z)/16:0/18:1(11Z)); TG(16:1(9Z)/16:0/18:3(9Z,12Z,15Z)); TG(16:1(9Z)/18:0/18:1(11Z)); TG(18:0/14:0/16:1(9Z)); TG(18:0/14:0/18:0); TG(18:0/14:0/18:1(11Z)); TG(18:0/14:0/18:1(9Z)); TG(18:0/14:0/18:2(9Z,12Z)); TG(18:0/16:0/18:1(11Z)); TG(18:0/16:0/18:3(9Z,12Z,15Z)); TG(18:0/18:0/18:1(11Z)); TG(18:1(11Z)/14:0/18:1(11Z)); TG(18:1(11Z)/14:0/18:1(9Z)); TG(18:1(11Z)/14:0/18:2(9Z,12Z)); TG(18:1(11Z)/16:0/18:1(11Z)); TG(18:1(11Z)/16:0/18:1(9Z)); TG(18:1(11Z)/16:0/18:2(9Z,12Z)); TG(18:1(11Z)/16:0/18:3(9Z,12Z,15Z)); TG(18:1(11Z)/16:0/20:4(5Z,8Z,11Z,14Z)); TG(18:1(11Z)/16:1(9Z)/18:1(11Z)); TG(18:1(11Z)/16:1(9Z)/18:1(9Z)); TG(18:1(11Z)/16:1(9Z)/18:2(9Z,12Z)); TG(18:1(11Z)/18:0/18:1(11Z)); TG(18:1(11Z)/18:0/18:1(9Z)); TG(18:1(11Z)/18:0/18:2(9Z,12Z)); TG(18:1(9Z)/14:0/18:1(9Z)); TG(18:1(9Z)/14:0/18:2(9Z,12Z)); TG(18:1(9Z)/14:0/20:4(5Z,8Z,11Z,14Z)); TG(18:1(9Z)/16:0/18:3(9Z,12Z,15Z)); TG(18:1(9Z)/16:0/20:2(11Z,14Z)); TG(18:1(9Z)/16:0/20:5(5Z,8Z,11Z,14Z,17Z)); TG(18:1(9Z)/16:0/22:5(7Z,10Z,13Z,16Z,19Z)); TG(18:1(9Z)/16:0/22:6(4Z,7Z,10Z,13Z,16Z,19Z)); TG(18:1(9Z)/18:0/18:3(9Z,12Z,15Z)); TG(18:1(9Z)/18:1(11Z)/18:1(9Z)); TG(18:1(9Z)/18:1(11Z)/18:2(9Z,12Z)); TG(18:1(9Z)/18:1(9Z)/18:3(6Z,9Z,12Z)); TG(18:1(9Z)/18:1(9Z)/18:3(9Z,12Z,15Z)); TG(18:1(9Z)/18:1(9Z)/20:2(11Z,14Z)); TG(18:1(9Z)/18:1(9Z)/20:3(5Z,8Z,11Z)); TG(18:1(9Z)/18:1(9Z)/20:3(8Z,11Z,14Z)); TG(18:1(9Z)/18:1(9Z)/20:5(5Z,8Z,11Z,14Z,17Z)); TG(18:1(9Z)/18:1(9Z)/22:6(4Z,7Z,10Z,13Z,16Z,19Z)); TG(18:1(9Z)/18:1(9Z)/22:1(13Z)); TG(18:1(9Z)/18:1(9Z)/22:4(7Z,10Z,13Z,16Z)); TG(18:1(9Z)/18:1(9Z)/22:5(7Z,10Z,13Z,16Z,19Z)); TG(18:2(9Z,12Z)/16:0/22:5(7Z,10Z,13Z,16Z,19Z)); TG(18:2(9Z,12Z)/14:0/18:2(9Z,12Z)); TG(18:2(9Z,12Z)/14:0/18:3(9Z,12Z,15Z)); TG(18:2(9Z,12Z)/14:0/20:4(5Z,8Z,11Z,14Z)); TG(18:2(9Z,12Z)/16:0/18:3(9Z,12Z,15Z)); TG(18:2(9Z,12Z)/16:0/20:2(11Z,14Z)); TG(18:2(9Z,12Z)/16:0/20:5(5Z,8Z,11Z,14Z,17Z)); TG(18:2(9Z,12Z)/16:0/22:6(4Z,7Z,10Z,13Z,16Z,19Z)); TG(18:2(9Z,12Z)/18:0/18:3(9Z,12Z,15Z)); TG(18:2(9Z,12Z)/18:0/22:6(4Z,7Z,10Z,13Z,16Z,19Z)); TG(18:2(9Z,12Z)/18:1(11Z)/18:2(9Z,12Z)); TG(18:2(9Z,12Z)/18:1(11Z)/20:4(5Z,8Z,11Z,14Z)); TG(18:2(9Z,12Z)/18:1(9Z)/18:3(6Z,9Z,12Z)); TG(18:2(9Z,12Z)/18:1(9Z)/18:3(9Z,12Z,15Z)); TG(18:2(9Z,12Z)/18:1(9Z)/20:5(5Z,8Z,11Z,14Z,17Z)); TG(18:2(9Z,12Z)/18:1(9Z)/20:2(11Z,14Z)); TG(18:2(9Z,12Z)/18:1(9Z)/20:3(8Z,11Z,14Z)); TG(18:2(9Z,12Z)/18:1(9Z)/22:4(7Z,10Z,13Z,16Z)); TG(18:2(9Z,12Z)/18:1(9Z)/22:5(7Z,10Z,13Z,16Z,19Z)); TG(18:2(9Z,12Z)/18:1(9Z)/22:6(4Z,7Z,10Z,13Z,16Z,19Z)); TG(18:2(9Z,12Z)/18:2(9Z,12Z)/18:3(6Z,9Z,12Z)); TG(18:2(9Z,12Z)/18:2(9Z,12Z)/18:3(9Z,12Z,15Z)); TG(18:2(9Z,12Z)/18:2(9Z,12Z)/20:2(11Z,14Z)); TG(18:2(9Z,12Z)/18:2(9Z,12Z)/20:3(8Z,11Z,14Z)); TG(18:2(9Z,12Z)/18:2(9Z,12Z)/20:5(5Z,8Z,11Z,14Z,17Z)); TG(18:2(9Z,12Z)/18:2(9Z,12Z)/22:4(7Z,10Z,13Z,16Z)); TG(18:2(9Z,12Z)/18:2(9Z,12Z)/22:5(7Z,10Z,13Z,16Z,19Z)); TG(18:2(9Z,12Z)/18:2(9Z,12Z)/22:6(4Z,7Z,10Z,13Z,16Z,19Z)); TG(18:3(9Z,12Z,15Z)/14:0/18:3(9Z,12Z,15Z)); TG(18:3(9Z,12Z,15Z)/14:0/22:6(4Z,7Z,10Z,13Z,16Z,19Z)); TG(18:3(9Z,12Z,15Z)/16:0/18:3(9Z,12Z,15Z)); TG(18:3(9Z,12Z,15Z)/16:0/22:6(4Z,7Z,10Z,13Z,16Z,19Z)); TG(18:3(9Z,12Z,15Z)/18:0/18:3(9Z,12Z,15Z)); TG(18:3(9Z,12Z,15Z)/18:1(11Z)/18:3(9Z,12Z,15Z)); TG(18:3(9Z,12Z,15Z)/18:1(9Z)/18:3(9Z,12Z,15Z)); TG(18:3(9Z,12Z,15Z)/18:1(9Z)/20:5(5Z,8Z,11Z,14Z,17Z)); TG(18:3(9Z,12Z,15Z)/18:1(9Z)/22:5(7Z,10Z,13Z,16Z,19Z)); TG(18:3(9Z,12Z,15Z)/18:1(9Z)/22:6(4Z,7Z,10Z,13Z,16Z,19Z)); TG(18:3(9Z,12Z,15Z)/18:2(9Z,12Z)/18:3(9Z,12Z,15Z)); TG(18:3(9Z,12Z,15Z)/18:2(9Z,12Z)/20:5(5Z,8Z,11Z,14Z,17Z)); TG(18:3(9Z,12Z,15Z)/18:2(9Z,12Z)/22:5(7Z,10Z,13Z,16Z,19Z)); TG(18:3(9Z,12Z,15Z)/18:2(9Z,12Z)/22:6(4Z,7Z,10Z,13Z,16Z,19Z)); TG(18:3(9Z,12Z,15Z)/18:3(9Z,12Z,15Z)/22:5(7Z,10Z,13Z,16Z,19Z)); TG(18:3(9Z,12Z,15Z)/18:3(9Z,12Z,15Z)/22:6(4Z,7Z,10Z,13Z,16Z,19Z)); TG(18:3(9Z,12Z,15Z)/20:4(5Z,8Z,11Z,14Z)/18:3(9Z,12Z,15Z)); TG(18:3(9Z,12Z,15Z)/20:4(5Z,8Z,11Z,14Z)/20:5(5Z,8Z,11Z,14Z,17Z)); TG(18:3(9Z,12Z,15Z)/20:4(5Z,8Z,11Z,14Z)/22:5(7Z,10Z,13Z,16Z,19Z)); TG(18:3(9Z,12Z,15Z)/20:4(5Z,8Z,11Z,14Z)/22:6(4Z,7Z,10Z,13Z,16Z,19Z)); TG(20:4(5Z,8Z,11Z,14Z)/14:0/18:3(9Z,12Z,15Z)); TG(20:4(5Z,8Z,11Z,14Z)/14:0/20:4(5Z,8Z,11Z,14Z)); TG(20:4(5Z,8Z,11Z,14Z)/16:0/18:3(9Z,12Z,15Z)); TG(20:4(5Z,8Z,11Z,14Z)/16:0/22:6(4Z,7Z,10Z,13Z,16Z,19Z)); TG(20:4(5Z,8Z,11Z,14Z)/18:0/18:3(9Z,12Z,15Z)); TG(20:4(5Z,8Z,11Z,14Z)/18:1(11Z)/20:4(5Z,8Z,11Z,14Z)); TG(20:4(5Z,8Z,11Z,14Z)/18:1(9Z)/18:3(9Z,12Z,15Z)); TG(20:4(5Z,8Z,11Z,14Z)/18:1(9Z)/20:5(5Z,8Z,11Z,14Z,17Z)); TG(20:4(5Z,8Z,11Z,14Z)/18:1(9Z)/22:5(7Z,10Z,13Z,16Z,19Z)); TG(20:4(5Z,8Z,11Z,14Z)/18:1(9Z)/22:6(4Z,7Z,10Z,13Z,16Z,19Z)); TG(20:4(5Z,8Z,11Z,14Z)/18:2(9Z,12Z)/18:3(9Z,12Z,15Z)); TG(20:4(5Z,8Z,11Z,14Z)/18:2(9Z,12Z)/20:5(5Z,8Z,11Z,14Z,17Z)); TG(20:4(5Z,8Z,11Z,14Z)/18:2(9Z,12Z)/22:5(7Z,10Z,13Z,16Z,19Z)); TG(20:4(5Z,8Z,11Z,14Z)/18:2(9Z,12Z)/22:6(4Z,7Z,10Z,13Z,16Z,19Z)); TG(20:4(5Z,8Z,11Z,14Z)/20:4(5Z,8Z,11Z,14Z)/18:3(9Z,12Z,15Z)); TG(20:4(5Z,8Z,11Z,14Z)/20:4(5Z,8Z,11Z,14Z)/22:6(4Z,7Z,10Z,13Z,16Z,19Z)); TG(20:5(5Z,8Z,11Z,14Z,17Z)/18:1(9Z)/20:5(5Z,8Z,11Z,14Z,17Z)); TG(20:5(5Z,8Z,11Z,14Z,17Z)/18:1(9Z)/22:5(7Z,10Z,13Z,16Z,19Z)); TG(20:5(5Z,8Z,11Z,14Z,17Z)/18:1(9Z)/22:6(4Z,7Z,10Z,13Z,16Z,19Z)); TG(20:5(5Z,8Z,11Z,14Z,17Z)/18:2(9Z,12Z)/20:5(5Z,8Z,11Z,14Z,17Z)); TG(20:5(5Z,8Z,11Z,14Z,17Z)/18:2(9Z,12Z)/22:5(7Z,10Z,13Z,16Z,19Z)); TG(20:5(5Z,8Z,11Z,14Z,17Z)/18:2(9Z,12Z)/22:6(4Z,7Z,10Z,13Z,16Z,19Z)); TG(20:5(5Z,8Z,11Z,14Z,17Z)/18:3(9Z,12Z,15Z)/20:5(5Z,8Z,11Z,14Z,17Z)); TG(20:5(5Z,8Z,11Z,14Z,17Z)/18:3(9Z,12Z,15Z)/22:5(7Z,10Z,13Z,16Z,19Z)); TG(20:5(5Z,8Z,11Z,14Z,17Z)/18:3(9Z,12Z,15Z)/22:6(4Z,7Z,10Z,13Z,16Z,19Z)); TG(22:5(7Z,10Z,13Z,16Z,19Z)/16:0/22:5(7Z,10Z,13Z,16Z,19Z)); TG(22:5(7Z,10Z,13Z,16Z,19Z)/16:0/22:6(4Z,7Z,10Z,13Z,16Z,19Z)); TG(22:5(7Z,10Z,13Z,16Z,19Z)/18:1(9Z)/22:5(7Z,10Z,13Z,16Z,19Z)); TG(22:5(7Z,10Z,13Z,16Z,19Z)/18:1(9Z)/22:6(4Z,7Z,10Z,13Z,16Z,19Z)); TG(22:5(7Z,10Z,13Z,16Z,19Z)/18:2(9Z,12Z)/22:5(7Z,10Z,13Z,16Z,19Z)); TG(22:5(7Z,10Z,13Z,16Z,19Z)/18:2(9Z,12Z)/22:6(4Z,7Z,10Z,13Z,16Z,19Z)); TG(22:5(7Z,10Z,13Z,16Z,19Z)/18:3(9Z,12Z,15Z)/22:5(7Z,10Z,13Z,16Z,19Z)); TG(22:5(7Z,10Z,13Z,16Z,19Z)/18:3(9Z,12Z,15Z)/22:6(4Z,7Z,10Z,13Z,16Z,19Z)); TG(22:5(7Z,10Z,13Z,16Z,19Z)/20:4(5Z,8Z,11Z,14Z)/22:5(7Z,10Z,13Z,16Z,19Z)); TG(22:5(7Z,10Z,13Z,16Z,19Z)/20:4(5Z,8Z,11Z,14Z)/22:6(4Z,7Z,10Z,13Z,16Z,19Z)); TG(22:5(7Z,10Z,13Z,16Z,19Z)/20:5(5Z,8Z,11Z,14Z,17Z)/22:5(7Z,10Z,13Z,16Z,19Z)); TG(22:5(7Z,10Z,13Z,16Z,19Z)/20:5(5Z,8Z,11Z,14Z,17Z)/22:6(4Z,7Z,10Z,13Z,16Z,19Z)); TG(22:5(7Z,10Z,13Z,16Z,19Z)/22:5(7Z,10Z,13Z,16Z,19Z)/22:6(4Z,7Z,10Z,13Z,16Z,19Z)); TG(22:6(4Z,7Z,10Z,13Z,16Z,19Z)/16:1(9Z)/22:6(4Z,7Z,10Z,13Z,16Z,19Z)); TG(22:6(4Z,7Z,10Z,13Z,16Z,19Z)/18:0/22:6(4Z,7Z,10Z,13Z,16Z,19Z)); TG(22:6(4Z,7Z,10Z,13Z,16Z,19Z)/18:2(9Z,12Z)/22:6(4Z,7Z,10Z,13Z,16Z,19Z)); TG(22:6(4Z,7Z,10Z,13Z,16Z,19Z)/18:3(9Z,12Z,15Z)/22:6(4Z,7Z,10Z,13Z,16Z,19Z)); TG(22:6(4Z,7Z,10Z,13Z,16Z,19Z)/20:4(5Z,8Z,11Z,14Z)/22:6(4Z,7Z,10Z,13Z,16Z,19Z)); TG(22:6(4Z,7Z,10Z,13Z,16Z,19Z)/20:5(5Z,8Z,11Z,14Z,17Z)/22:6(4Z,7Z,10Z,13Z,16Z,19Z)); TG(22:6(4Z,7Z,10Z,13Z,16Z,19Z)/22:5(7Z,10Z,13Z,16Z,19Z)/22:6(4Z,7Z,10Z,13Z,16Z,19Z)); TG(22:6(4Z,7Z,10Z,13Z,16Z,19Z)/22:6(4Z,7Z,10Z,13Z,16Z,19Z)/22:6(4Z,7Z,10Z,13Z,16Z,19Z)); TG(8:0/8:0/8:0); TG(12:0/12:0/12:0); TG(15:0/16:0/20:2(11Z,14Z)); TG(15:0/16:0/20:3(8Z,11Z,14Z)); TG(15:0/16:0/20:4(5Z,8Z,11Z,14Z)); TG(15:0/18:0/18:2(9Z,12Z)); TG(15:0/18:0/18:3(9Z,12Z,15Z)); TG(15:0/18:1(9Z)/16:0); TG(15:0/18:1(9Z)/16:1(9Z)); TG(15:0/18:1(9Z)/18:1(9Z)); TG(15:0/18:1(9Z)/18:2(9Z,12Z)); TG(15:0/18:1(9Z)/18:3(9Z,12Z,15Z)); TG(15:0/18:2(9Z,12Z)/16:0); TG(15:0/18:2(9Z,12Z)/18:2(9Z,12Z)); TG(15:0/20:0/14:1(9Z)); TG(15:0/20:1(11Z)/14:0); MG(O-18:0/0:0/0:0); MG(P-18:0/0:0/0:0); TG(14:0/14:0/14:0); TG(14:0/14:0/15:0); TG(14:0/14:0/16:0); TG(14:0/14:0/18:0); TG(14:0/14:0/20:0); TG(14:0/14:0/22:0); TG(14:0/14:0/24:0); TG(14:0/14:0/14:1(9Z)); TG(14:0/14:0/16:1(9Z)); TG(14:0/14:0/18:1(11Z)); TG(14:0/14:0/18:1(9Z)); TG(14:0/14:0/20:1(11Z)); TG(14:0/14:0/20:3(5Z,8Z,11Z)); TG(14:0/14:0/22:1(13Z)); TG(14:0/14:0/24:1(15Z)); TG(14:0/14:0/18:2(9Z,12Z)); TG(14:0/14:0/18:3(6Z,9Z,12Z)); TG(14:0/14:0/20:2n6); TG(14:0/14:0/20:3n6); TG(14:0/14:0/20:4(5Z,8Z,11Z,14Z)); TG(14:0/14:0/22:2(13Z,16Z)); TG(14:0/14:0/22:4(7Z,10Z,13Z,16Z)); TG(14:0/14:0/22:5(4Z,7Z,10Z,13Z,16Z)); TG(14:0/14:0/18:3(9Z,12Z,15Z)); TG(14:0/14:0/18:4(6Z,9Z,12Z,15Z)); TG(14:0/14:0/20:4(8Z,11Z,14Z,17Z)); TG(14:0/14:0/20:5(5Z,8Z,11Z,14Z,17Z)); TG(14:0/14:0/22:5(7Z,10Z,13Z,16Z,19Z)); TG(14:0/14:0/22:6(4Z,7Z,10Z,13Z,16Z,19Z)); TG(14:0/14:0/O-18:0); TG(14:0/15:0/14:0); TG(14:0/15:0/15:0); TG(14:0/15:0/16:0); TG(14:0/15:0/18:0); TG(14:0/15:0/20:0); TG(14:0/15:0/22:0); TG(14:0/15:0/24:0); TG(14:0/15:0/14:1(9Z)); TG(14:0/15:0/16:1(9Z)); TG(14:0/15:0/18:1(11Z)); TG(14:0/15:0/18:1(9Z)); TG(14:0/15:0/20:1(11Z)); TG(14:0/15:0/20:3(5Z,8Z,11Z)); TG(14:0/15:0/22:1(13Z)); TG(14:0/15:0/24:1(15Z)); TG(14:0/15:0/18:2(9Z,12Z)); TG(14:0/15:0/18:3(6Z,9Z,12Z)); TG(14:0/15:0/20:2n6); TG(14:0/15:0/20:3n6); TG(14:0/15:0/20:4(5Z,8Z,11Z,14Z)); TG(14:0/15:0/22:2(13Z,16Z)); TG(14:0/15:0/22:4(7Z,10Z,13Z,16Z)); TG(14:0/15:0/22:5(4Z,7Z,10Z,13Z,16Z)); TG(14:0/15:0/18:3(9Z,12Z,15Z)); TG(14:0/15:0/18:4(6Z,9Z,12Z,15Z)); TG(14:0/15:0/20:4(8Z,11Z,14Z,17Z)); TG(14:0/15:0/20:5(5Z,8Z,11Z,14Z,17Z)); TG(14:0/15:0/22:5(7Z,10Z,13Z,16Z,19Z)); TG(14:0/15:0/22:6(4Z,7Z,10Z,13Z,16Z,19Z)); TG(14:0/15:0/O-18:0); TG(14:0/16:0/14:0); TG(14:0/16:0/15:0); TG(14:0/16:0/16:0); TG(14:0/16:0/18:0); TG(14:0/16:0/20:0); TG(14:0/16:0/22:0); TG(14:0/16:0/24:0); TG(14:0/16:0/14:1(9Z)); TG(14:0/16:0/16:1(9Z)); TG(14:0/16:0/18:1(11Z)); TG(14:0/16:0/18:1(9Z)); TG(14:0/16:0/20:1(11Z)); TG(14:0/16:0/20:3(5Z,8Z,11Z)); TG(14:0/16:0/22:1(13Z)); TG(14:0/16:0/24:1(15Z)); TG(14:0/16:0/18:2(9Z,12Z)); TG(14:0/16:0/18:3(6Z,9Z,12Z)); TG(14:0/16:0/20:2n6); TG(14:0/16:0/20:3n6); TG(14:0/16:0/20:4(5Z,8Z,11Z,14Z)); TG(14:0/16:0/22:2(13Z,16Z)); TG(14:0/16:0/22:4(7Z,10Z,13Z,16Z)); TG(14:0/16:0/22:5(4Z,7Z,10Z,13Z,16Z)); TG(14:0/16:0/18:3(9Z,12Z,15Z)); TG(14:0/16:0/18:4(6Z,9Z,12Z,15Z)); TG(14:0/16:0/20:4(8Z,11Z,14Z,17Z)); TG(14:0/16:0/20:5(5Z,8Z,11Z,14Z,17Z)); TG(14:0/16:0/22:5(7Z,10Z,13Z,16Z,19Z)); TG(14:0/16:0/22:6(4Z,7Z,10Z,13Z,16Z,19Z)); TG(14:0/16:0/O-18:0); TG(14:0/18:0/14:0); TG(14:0/18:0/15:0); TG(14:0/18:0/16:0); TG(14:0/18:0/18:0); TG(14:0/18:0/20:0); TG(14:0/18:0/22:0); TG(14:0/18:0/24:0); TG(14:0/18:0/14:1(9Z)); TG(14:0/18:0/16:1(9Z)); TG(14:0/18:0/18:1(11Z)); TG(14:0/18:0/18:1(9Z)); TG(14:0/18:0/20:1(11Z)); TG(14:0/18:0/20:3(5Z,8Z,11Z)); TG(14:0/18:0/22:1(13Z)); TG(14:0/18:0/24:1(15Z)); TG(14:0/18:0/18:2(9Z,12Z)); TG(14:0/18:0/18:3(6Z,9Z,12Z)); TG(14:0/18:0/20:2n6); TG(14:0/18:0/20:3n6); TG(14:0/18:0/20:4(5Z,8Z,11Z,14Z)); TG(14:0/18:0/22:2(13Z,16Z)); TG(14:0/18:0/22:4(7Z,10Z,13Z,16Z)); TG(14:0/18:0/22:5(4Z,7Z,10Z,13Z,16Z)); TG(14:0/18:0/18:3(9Z,12Z,15Z)); TG(14:0/18:0/18:4(6Z,9Z,12Z,15Z)); TG(14:0/18:0/20:4(8Z,11Z,14Z,17Z)); TG(14:0/18:0/20:5(5Z,8Z,11Z,14Z,17Z)); TG(14:0/18:0/22:5(7Z,10Z,13Z,16Z,19Z)); TG(14:0/18:0/22:6(4Z,7Z,10Z,13Z,16Z,19Z)); TG(14:0/18:0/O-18:0); TG(14:0/20:0/14:0); TG(14:0/20:0/15:0); TG(14:0/20:0/16:0); TG(14:0/20:0/18:0); TG(14:0/20:0/20:0); TG(14:0/20:0/22:0); TG(14:0/20:0/24:0); TG(14:0/20:0/14:1(9Z)); TG(14:0/20:0/16:1(9Z)); TG(14:0/20:0/18:1(11Z)); TG(14:0/20:0/18:1(9Z)); TG(14:0/20:0/20:1(11Z)); TG(14:0/20:0/20:3(5Z,8Z,11Z)); TG(14:0/20:0/22:1(13Z)); TG(14:0/20:0/24:1(15Z)); TG(14:0/20:0/18:2(9Z,12Z)); TG(14:0/20:0/18:3(6Z,9Z,12Z)); TG(14:0/20:0/20:2n6); TG(14:0/20:0/20:3n6); TG(14:0/20:0/20:4(5Z,8Z,11Z,14Z)); TG(14:0/20:0/22:2(13Z,16Z)); TG(14:0/20:0/22:4(7Z,10Z,13Z,16Z)); TG(14:0/20:0/22:5(4Z,7Z,10Z,13Z,16Z)); TG(14:0/20:0/18:3(9Z,12Z,15Z)); TG(14:0/20:0/18:4(6Z,9Z,12Z,15Z)); TG(14:0/20:0/20:4(8Z,11Z,14Z,17Z)); TG(14:0/20:0/20:5(5Z,8Z,11Z,14Z,17Z)); TG(14:0/20:0/22:5(7Z,10Z,13Z,16Z,19Z)); TG(14:0/20:0/22:6(4Z,7Z,10Z,13Z,16Z,19Z)); TG(14:0/20:0/O-18:0); TG(14:0/22:0/14:0); TG(14:0/22:0/15:0); TG(14:0/22:0/16:0); TG(14:0/22:0/18:0); TG(14:0/22:0/20:0); TG(14:0/22:0/22:0); TG(14:0/22:0/24:0); TG(14:0/22:0/14:1(9Z)); TG(14:0/22:0/16:1(9Z)); TG(14:0/22:0/18:1(11Z)); TG(14:0/22:0/18:1(9Z)); TG(14:0/22:0/20:1(11Z)); TG(14:0/22:0/20:3(5Z,8Z,11Z)); TG(14:0/22:0/22:1(13Z)); TG(14:0/22:0/24:1(15Z)); TG(14:0/22:0/18:2(9Z,12Z)); TG(14:0/22:0/18:3(6Z,9Z,12Z)); TG(14:0/22:0/20:2n6); TG(14:0/22:0/20:3n6); TG(14:0/22:0/20:4(5Z,8Z,11Z,14Z)); TG(14:0/22:0/22:2(13Z,16Z)); TG(14:0/22:0/22:4(7Z,10Z,13Z,16Z)); TG(14:0/22:0/22:5(4Z,7Z,10Z,13Z,16Z)); TG(14:0/22:0/18:3(9Z,12Z,15Z)); TG(14:0/22:0/18:4(6Z,9Z,12Z,15Z)); TG(14:0/22:0/20:4(8Z,11Z,14Z,17Z)); TG(14:0/22:0/20:5(5Z,8Z,11Z,14Z,17Z)); TG(14:0/22:0/22:5(7Z,10Z,13Z,16Z,19Z)); TG(14:0/22:0/22:6(4Z,7Z,10Z,13Z,16Z,19Z)); TG(14:0/22:0/O-18:0); TG(14:0/24:0/14:0); TG(14:0/24:0/15:0); TG(14:0/24:0/16:0); TG(14:0/24:0/18:0); TG(14:0/24:0/20:0); TG(14:0/24:0/22:0); TG(14:0/24:0/24:0); TG(14:0/24:0/14:1(9Z)); TG(14:0/24:0/16:1(9Z)); TG(14:0/24:0/18:1(11Z)); TG(14:0/24:0/18:1(9Z)); TG(14:0/24:0/20:1(11Z)); TG(14:0/24:0/20:3(5Z,8Z,11Z)); TG(14:0/24:0/22:1(13Z)); TG(14:0/24:0/24:1(15Z)); TG(14:0/24:0/18:2(9Z,12Z)); TG(14:0/24:0/18:3(6Z,9Z,12Z)); TG(14:0/24:0/20:2n6); TG(14:0/24:0/20:3n6); TG(14:0/24:0/20:4(5Z,8Z,11Z,14Z)); TG(14:0/24:0/22:2(13Z,16Z)); TG(14:0/24:0/22:4(7Z,10Z,13Z,16Z)); TG(14:0/24:0/22:5(4Z,7Z,10Z,13Z,16Z)); TG(14:0/24:0/18:3(9Z,12Z,15Z)); TG(14:0/24:0/18:4(6Z,9Z,12Z,15Z)); TG(14:0/24:0/20:4(8Z,11Z,14Z,17Z)); TG(14:0/24:0/20:5(5Z,8Z,11Z,14Z,17Z)); TG(14:0/24:0/22:5(7Z,10Z,13Z,16Z,19Z)); TG(14:0/24:0/22:6(4Z,7Z,10Z,13Z,16Z,19Z)); TG(14:0/24:0/O-18:0); TG(14:0/14:1(9Z)/14:0); TG(14:0/14:1(9Z)/15:0); TG(14:0/14:1(9Z)/16:0); TG(14:0/14:1(9Z)/18:0); TG(14:0/14:1(9Z)/20:0); TG(14:0/14:1(9Z)/22:0); TG(14:0/14:1(9Z)/24:0); TG(14:0/14:1(9Z)/14:1(9Z)); TG(14:0/14:1(9Z)/16:1(9Z)); TG(14:0/14:1(9Z)/18:1(11Z)); TG(14:0/14:1(9Z)/18:1(9Z)); TG(14:0/14:1(9Z)/20:1(11Z)); TG(14:0/14:1(9Z)/20:3(5Z,8Z,11Z)); TG(14:0/14:1(9Z)/22:1(13Z)); TG(14:0/14:1(9Z)/24:1(15Z)); TG(14:0/14:1(9Z)/18:2(9Z,12Z)); TG(14:0/14:1(9Z)/18:3(6Z,9Z,12Z)); TG(14:0/14:1(9Z)/20:2n6); TG(14:0/14:1(9Z)/20:3n6); TG(14:0/14:1(9Z)/20:4(5Z,8Z,11Z,14Z)); TG(14:0/14:1(9Z)/22:2(13Z,16Z)); TG(14:0/14:1(9Z)/22:4(7Z,10Z,13Z,16Z)); TG(14:0/14:1(9Z)/22:5(4Z,7Z,10Z,13Z,16Z)); TG(14:0/14:1(9Z)/18:3(9Z,12Z,15Z)); TG(14:0/14:1(9Z)/18:4(6Z,9Z,12Z,15Z)); TG(14:0/14:1(9Z)/20:4(8Z,11Z,14Z,17Z)); TG(14:0/14:1(9Z)/20:5(5Z,8Z,11Z,14Z,17Z)); TG(14:0/14:1(9Z)/22:5(7Z,10Z,13Z,16Z,19Z)); TG(14:0/14:1(9Z)/22:6(4Z,7Z,10Z,13Z,16Z,19Z)); TG(14:0/14:1(9Z)/O-18:0); TG(14:0/16:1(9Z)/14:0); TG(14:0/16:1(9Z)/15:0); TG(14:0/16:1(9Z)/16:0); TG(14:0/16:1(9Z)/18:0); TG(14:0/16:1(9Z)/20:0); TG(14:0/16:1(9Z)/22:0); TG(14:0/16:1(9Z)/24:0); TG(14:0/16:1(9Z)/14:1(9Z)); TG(14:0/16:1(9Z)/16:1(9Z)); TG(14:0/16:1(9Z)/18:1(11Z)); TG(14:0/16:1(9Z)/18:1(9Z)); TG(14:0/16:1(9Z)/20:1(11Z)); TG(14:0/16:1(9Z)/20:3(5Z,8Z,11Z)); TG(14:0/16:1(9Z)/22:1(13Z)); TG(14:0/16:1(9Z)/24:1(15Z)); TG(14:0/16:1(9Z)/18:2(9Z,12Z)); TG(14:0/16:1(9Z)/18:3(6Z,9Z,12Z)); TG(14:0/16:1(9Z)/20:2n6); TG(14:0/16:1(9Z)/20:3n6); TG(14:0/16:1(9Z)/20:4(5Z,8Z,11Z,14Z)); TG(14:0/16:1(9Z)/22:2(13Z,16Z)); TG(14:0/16:1(9Z)/22:4(7Z,10Z,13Z,16Z)); TG(14:0/16:1(9Z)/22:5(4Z,7Z,10Z,13Z,16Z)); TG(14:0/16:1(9Z)/18:3(9Z,12Z,15Z)); TG(14:0/16:1(9Z)/18:4(6Z,9Z,12Z,15Z)); TG(14:0/16:1(9Z)/20:4(8Z,11Z,14Z,17Z)); TG(14:0/16:1(9Z)/20:5(5Z,8Z,11Z,14Z,17Z)); TG(14:0/16:1(9Z)/22:5(7Z,10Z,13Z,16Z,19Z)); TG(14:0/16:1(9Z)/22:6(4Z,7Z,10Z,13Z,16Z,19Z)); TG(14:0/16:1(9Z)/O-18:0); TG(14:0/18:1(11Z)/14:0); TG(14:0/18:1(11Z)/15:0); TG(14:0/18:1(11Z)/16:0); TG(14:0/18:1(11Z)/18:0); TG(14:0/18:1(11Z)/20:0); TG(14:0/18:1(11Z)/22:0); TG(14:0/18:1(11Z)/24:0); TG(14:0/18:1(11Z)/14:1(9Z)); TG(14:0/18:1(11Z)/16:1(9Z)); TG(14:0/18:1(11Z)/18:1(11Z)); TG(14:0/18:1(11Z)/18:1(9Z)); TG(14:0/18:1(11Z)/20:1(11Z)); TG(14:0/18:1(11Z)/20:3(5Z,8Z,11Z)); TG(14:0/18:1(11Z)/22:1(13Z)); TG(14:0/18:1(11Z)/24:1(15Z)); TG(14:0/18:1(11Z)/18:2(9Z,12Z)); TG(14:0/18:1(11Z)/18:3(6Z,9Z,12Z)); TG(14:0/18:1(11Z)/20:2n6); TG(14:0/18:1(11Z)/20:3n6); TG(14:0/18:1(11Z)/20:4(5Z,8Z,11Z,14Z)); TG(14:0/18:1(11Z)/22:2(13Z,16Z)); TG(14:0/18:1(11Z)/22:4(7Z,10Z,13Z,16Z)); TG(14:0/18:1(11Z)/22:5(4Z,7Z,10Z,13Z,16Z)); TG(14:0/18:1(11Z)/18:3(9Z,12Z,15Z)); TG(14:0/18:1(11Z)/18:4(6Z,9Z,12Z,15Z)); TG(14:0/18:1(11Z)/20:4(8Z,11Z,14Z,17Z)); TG(14:0/18:1(11Z)/20:5(5Z,8Z,11Z,14Z,17Z)); TG(14:0/18:1(11Z)/22:5(7Z,10Z,13Z,16Z,19Z)); TG(14:0/18:1(11Z)/22:6(4Z,7Z,10Z,13Z,16Z,19Z)); TG(14:0/18:1(11Z)/O-18:0); TG(14:0/18:1(9Z)/14:0); TG(14:0/18:1(9Z)/15:0); TG(14:0/18:1(9Z)/16:0); TG(14:0/18:1(9Z)/18:0); TG(14:0/18:1(9Z)/20:0); TG(14:0/18:1(9Z)/22:0); TG(14:0/18:1(9Z)/24:0); TG(14:0/18:1(9Z)/14:1(9Z)); TG(14:0/18:1(9Z)/16:1(9Z)); TG(14:0/18:1(9Z)/18:1(11Z)); TG(14:0/18:1(9Z)/18:1(9Z)); TG(14:0/18:1(9Z)/20:1(11Z)); TG(14:0/18:1(9Z)/20:3(5Z,8Z,11Z)); TG(14:0/18:1(9Z)/22:1(13Z)); TG(14:0/18:1(9Z)/24:1(15Z)); TG(14:0/18:1(9Z)/18:2(9Z,12Z)); TG(14:0/18:1(9Z)/18:3(6Z,9Z,12Z)); TG(14:0/18:1(9Z)/20:2n6); TG(14:0/18:1(9Z)/20:3n6); TG(14:0/18:1(9Z)/20:4(5Z,8Z,11Z,14Z)); TG(14:0/18:1(9Z)/22:2(13Z,16Z)); TG(14:0/18:1(9Z)/22:4(7Z,10Z,13Z,16Z)); TG(14:0/18:1(9Z)/22:5(4Z,7Z,10Z,13Z,16Z)); TG(14:0/18:1(9Z)/18:3(9Z,12Z,15Z)); TG(14:0/18:1(9Z)/18:4(6Z,9Z,12Z,15Z))

Protein: Monoglyceride lipase (gene MGLL, UniProt Q99685, HMDBP00314); also called HU-K5, Lysophospholipase homolog, Lysophospholipase-like, MGL, Monoacylglycerol lipase, MAGL (part 1 of 27)